One subsystem of EMBL GEMs Weissella koreensis KACC 15510, a genome-scale metabolic model of Weissella koreensis KACC 15510: 3 reactions.
The model file names no subsystems; reactions are grouped by the subsystem or pathway that their identifiers have in BiGG, VMH, KEGG or MetaCyc, so a group may be only a fragment of its pathway.

- 3 H+ + Hexadecanoate (n-C16:0) + Malonyl-CoA + 2 NADPH -> CO2 + CoA + H2O + 2 NADP+ + Octadecanoate (n-C18:0) in the cytosol. Fatty acid synthase  n C180 (EC 2.3.1.85), no gene assigned.
- 4 H+ + Hexadecanoate (n-C16:0) + Malonyl-CoA + 3 NADPH + O2 -> CO2 + CoA + 3 H2O + 3 NADP+ + Octadecenoate (n-C18:1) in the cytosol. Fatty acid synthase  n C181, no gene assigned.
- H2O + Phosphatidyl 1D myo inositol -> 1,2-Diacyl-sn-glycerol (dihexadecanoyl, n-C16:0) + H+ + 1D-myo-Inositol 1-phosphate in the cytosol. PLCD, no gene assigned.

Subsystem: Fatty Acid Metabolism